D-Glutamine and D-glutamate metabolism in Capnocytophaga sputigena
Subsystem of 1019.50 (emmamglass/PATHGENN), a genome-scale metabolic model of Capnocytophaga sputigena. It holds 4 reactions and 5 genes.
The model file names no subsystems; reactions are grouped by the subsystem or pathway that their identifiers have in BiGG, VMH, KEGG or MetaCyc, so a group may be only a fragment of its pathway.
The model names genes by KEGG entries, such as cspu:CGC55_00605. These are probably homologs, not this organism's own genes.

1. UDP-N-acetylmuramate:L-alanine ligase (ADP-forming), EC 6.3.2.8
   ATP + L-Alanine + UDP-MurNAc → UDP-N-acetylmuramoyl-L-alanine + ADP + Phosphate + H+  (cytosol)
   Genes: cspu:CGC55_00605 or pbut:DTO10_05370

2. UDP-N-acetylmuramoyl-L-alanine:D-glutamate ligase(ADP-forming), EC 6.3.2.9
   UDP-N-acetylmuramoyl-L-alanine + ATP + D-Glutamate → UDP-N-acetylmuramoyl-L-alanyl-D-glutamate + ADP + Phosphate + H+  (cytosol)
   Genes: cspu:CGC55_11560

3. Glutamate Racemase, EC 5.1.1.3
   L-Glutamate ⇌ D-Glutamate  (cytosol)
   Genes: cspu:CGC55_04160

4. D-Glutamine amidohydrolase, EC 3.5.1.2, 3.5.1.35, 3.5.1.38
   D-Glutamine + H2O → NH3 + D-Glutamate  (cytosol)
   Genes: capn:CBG49_02080

Genes: cspu:CGC55_00605, pbut:DTO10_05370, cspu:CGC55_04160, cspu:CGC55_11560, capn:CBG49_02080